One subsystem of AUG15_reduced_model_CF_WT_P4_Bio143 (LewisLabUCSD/iCHO3K), a genome-scale metabolic model of an organism or community that the file does not name: 1236 reactions and 123 genes (part 6 of 7).

915. 3-Hydroxyacyl Coenzyme A Dehydrogenase
   NAD+ + 3(s)-hydroxy-4(r),8-dimethyl-nonanoyl coenzyme a <=> H+ + NADH + 3-oxo-4(r),8-dimethyl-nonanoyl-coa  (mitochondrion)
   Genes: Hadha or Ehhadh or Hadh or Hsd17b10 or Hadhb

916. Medium-Chain Acyl Coenzyme A Dehydrogenase
   FAD + 4,8 dimethylnonanoyl-coa <=> FADH2 + 4(r),8-dimethyl-trans-2-nonenoyl coenzyme a  (mitochondrion)
   Genes: Acadm or Acadl or Acadsb or Acad11

917. Enoyl Coenzyme A Hydratase
   h2o + 4(r),8-dimethyl-trans-2-nonenoyl coenzyme a <=> 3(s)-hydroxy-4(r),8-dimethyl-nonanoyl coenzyme a  (mitochondrion)
   Genes: Echs1 or Hadha or Ehhadh

918. Beta oxidation of fatty acid
   c8:1fatty acyl-carnitine, derived from c18:4 [peroxisome] => c8:1fatty acyl-carnitine, derived from c18:4 [cytosol]

919. Beta oxidation of fatty acid
   c8:1fatty acyl-carnitine, derived from c18:4 [cytosol] => c8:1fatty acyl-carnitine, derived from c18:4 [mitochondrion]
   Genes: Slc25a20

920. carnitine O-acetyltransferase, endolasmic reticulum, EC 2.3.1.7
   acetyl-coa + l-carnitine <=> CoA + o acetylcarnitine c9h17no4  (endoplasmic reticulum)
   Genes: Crat

921. carnitine O-aceyltransferase, mitochondrial, EC 2.3.1.7
   CoA + o acetylcarnitine c9h17no4 => acetyl-coa + l-carnitine  (mitochondrion)
   Genes: Crat

922. fatty acyl-CoA desaturase (n-C22:5CoA -> n-C22:6CoA)
   o2 + H+ + NADH + clupanodonyl coa => 2 h2o + NAD+ + cervonyl coenzyme a  (peroxisome)
   Genes: Fads2 or Fads3

923. Absorption Or Uptake of 13-Docosenoic Acid into Cells
   atp c10h12n5o13p3 [cytosol] + CoA [cytosol] + 13z)-13-docosenoic acid [extracellular space] => amp c10h12n5o7p [cytosol] + diphosphate [cytosol] + Docosenoyl-CoA [cytosol]
   Genes: Slc27a1 or Slc27a2 or Slc27a3 or Slc27a4 or Slc27a5 or Slc27a6

924. acyl-coenzyme A thioesterase (n-C22:1CoA)
   h2o + Docosenoyl-CoA <=> H+ + CoA + 13z)-13-docosenoic acid  (cytosol)
   Genes: Acot7 or Acot11 or Acot13 or LOC100773433

925. fatty-acid--CoA ligase (n-C22:1)
   atp c10h12n5o13p3 + CoA + 13z)-13-docosenoic acid => amp c10h12n5o7p + diphosphate + Docosenoyl-CoA  (cytosol)
   Genes: Acsl4 or Acsbg1 or Acsl3 or Acsbg2 or Slc27a2 or Acsl1 or Acsl6 or Acsl5

926. fatty-acid--CoA ligase (n-C18:12)
   CoA + atp c10h12n5o13p3 + trans-vaccenate => diphosphate + amp c10h12n5o7p + cis-vaccenoyl CoA  (peroxisome)
   Genes: Acsl1 or Acsl3 or Acsl4 or Acsl5 or Acsl6 or Acsbg1 or Acsbg2 or LOC100773414

927. Acyl Coenzyme A Oxidase
   o2 + cis-vaccenoyl CoA => hydrogen peroxide + (2E,9Z)-octadecadienoyl-CoA(4-)  (peroxisome)
   Genes: Acox3 or Acox1

928. fatty-acid--CoA ligase (n-C20:5)
   CoA + atp c10h12n5o13p3 + 5,8,11,14,17-eicosapentenoic acid => diphosphate + amp c10h12n5o7p + timnodonyl coenzyme a  (peroxisome)
   Genes: Acsl1 or Acsl3 or Acsl4 or Acsl6 or Acsbg1 or Acsbg2 or LOC100773414

929. fatty-acid--CoA ligase (n-C22:6)
   CoA + atp c10h12n5o13p3 + cervonic acid, c22:6 n-3 => diphosphate + amp c10h12n5o7p + cervonyl coenzyme a  (peroxisome)
   Genes: Acsl3 or Acsl1

930. fatty-acid--CoA ligase (butanoate), mitochondrial, EC 6.2.1.2
   CoA + atp c10h12n5o13p3 + butyrate (n-c4:0) => amp c10h12n5o7p + diphosphate + butanoyl-coa  (mitochondrion)
   Genes: Acss3 or LOC100767739 or LOC100767354 or Acsm3

931. Beta oxidation of long chain fatty acid
   h2o + CoA + NAD+ + FAD + 4,8 dimethylnonanoyl-coa => acetyl-coa + H+ + NADH + FADH2 + 2,6 dimethylheptanoyl-coa  (mitochondrion)
   Genes: Acadm or Acadl or (Acadvl and Hadha and Hadhb and Decr1 and Eci1) or LOC100773350 or Eci2

932. Beta oxidation of long chain fatty acid (odd chain)
   h2o + CoA + NAD+ + FAD + c13:0 fatty acyl-coa => acetyl-coa + H+ + NADH + FADH2 + c11:0 fatty acyl-coa  (mitochondrion)
   Genes: (Acadl or Acadm) and (Echs1 or Hadh) and Hadha and (Acaa2 or Hadhb)

933. Beta oxidation of long chain fatty acid (odd chain)
   h2o + CoA + NAD+ + FAD + c11:0 fatty acyl-coa => acetyl-coa + H+ + NADH + FADH2 + c9:0 fatty acyl-coa  (mitochondrion)
   Genes: (Acadl or Acadm) and (Echs1 or Hadh or Hadha) and (Acaa2 or Hadhb)

934. Beta oxidation of long chain fatty acid (odd chain)
   h2o + CoA + NAD+ + FAD + c9:0 fatty acyl-coa => acetyl-coa + H+ + NADH + FADH2 + c7:0 fatty acyl-coa  (mitochondrion)
   Genes: Acadm and Echs1 and Hadh and Acaa2

935. Beta oxidation of long chain fatty acid (odd chain)
   h2o + CoA + NAD+ + FAD + c7:0 fatty acyl-coa => acetyl-coa + H+ + NADH + FADH2 + c5:0 fatty acyl-coa  (mitochondrion)
   Genes: Acadm and Echs1 and Hadh and Acaa2

936. Beta oxidation of long chain fatty acid (odd chain)
   h2o + CoA + NAD+ + FAD + c5:0 fatty acyl-coa => acetyl-coa + H+ + NADH + FADH2 + propanoyl-coa  (mitochondrion)
   Genes: (Acads or Acadm or Acadsb or Acadl) and Hadha and Hadhb

937. Fatty Acid Beta Oxidation (C16:4->C16:3), Peroxisomal
   H+ + NADPH + (2Z,4Z,7Z,10Z)-hexadecatetraenoyl-CoA => NADP+ + 3,7,10-hexadecatrienoyl coenzyme a  (peroxisome)
   Genes: Decr2

938. Isomerization (C16:3), Peroxisomal
   3,7,10-hexadecatrienoyl coenzyme a => 2,7,10-hexadecatrienoyl coenzyme a  (peroxisome)
   Genes: Ehhadh or Eci2

939. Fatty Acid Beta Oxidation (C16:3->C14:2), Peroxisomal
   h2o + CoA + NAD+ + 2,7,10-hexadecatrienoyl coenzyme a => H+ + acetyl-coa + NADH + cis,cis-myristo-5,8-dienoyl coenzyme a  (peroxisome)
   Genes: Ehhadh and Hsd17b4 and LOC100754813

940. acyl-CoA oxidase (n-6,C14:2)
   o2 + cis,cis-myristo-5,8-dienoyl coenzyme a => hydrogen peroxide + trans-2-cis,cis-5,8-tetradecatrienoyl coenzyme a  (peroxisome)
   Genes: Acox1

941. 3-hydroxyacyl-CoA dehydratase (n-6,C14:2)
   h2o + trans-2-cis,cis-5,8-tetradecatrienoyl coenzyme a <=> 3(s)-hydroxy-5z,8z-tetradecadienoyl coenzyme a  (peroxisome)
   Genes: Hsd17b4 or Ehhadh

942. 3-hydroxyacyl-CoA dehydrogenase (n-6,C14:2)
   NAD+ + 3(s)-hydroxy-5z,8z-tetradecadienoyl coenzyme a => H+ + NADH + 3-oxo-cis,cis-5,8-tetradecadienoyl-coa  (peroxisome)
   Genes: Hsd17b4 or Ehhadh

943. acetyl-CoA C-acyltransferase (n-6,C14:2)
   CoA + 3-oxo-cis,cis-5,8-tetradecadienoyl-coa => acetyl-coa + cis,cis-3,6-dodecadienoyl coenzyme a  (peroxisome)
   Genes: LOC100754813 or LOC100753943

944. Dodecenoyl-CoA isomerase (n-6,C14:2)
   (2-trans,6-cis)-dodeca-2,6-dienoyl-CoA <=> cis,cis-3,6-dodecadienoyl coenzyme a  (peroxisome)
   Genes: Eci2 or Ehhadh

945. Isomerization (C12:2), Peroxisomal
   cis,cis-3,6-dodecadienoyl coenzyme a => 2,6-dodecadienoyl coenzyme a  (peroxisome)
   Genes: Ehhadh or Eci2

946. Fatty Acid Beta Oxidation (C12:2->C10:1), Peroxisomal
   h2o + CoA + NAD+ + 2,6-dodecadienoyl coenzyme a => H+ + acetyl-coa + NADH + 4-cis-decenoyl-coa (c10:1 fatty acyl-coa, derived from c18:2)  (peroxisome)
   Genes: Ehhadh and Hsd17b4 and LOC100754813

947. acyl-CoA oxidase (n-6,C10:1)
   o2 + 4-cis-decenoyl-coa (c10:1 fatty acyl-coa, derived from c18:2) => hydrogen peroxide + 2-trans-4-cis-decadienoyl-coa  (peroxisome)
   Genes: Acox1

948. Dodecenoyl Coenzyme A Isomerase
   o2 + 2 H+ + cis,cis-3,6-dodecadienoyl coenzyme a => hydrogen peroxide + (2-trans,6-cis)-dodeca-2,6-dienoyl-CoA  (peroxisome)
   Genes: Ehhadh or Eci1 or Eci2

949. 3-hydroxyacyl-CoA dehydratase (n-6,C12:2)
   h2o + (2-trans,6-cis)-dodeca-2,6-dienoyl-CoA <=> (3s)-3-hydroxydodec-cis-6-enoyl-coa  (peroxisome)
   Genes: Hsd17b4 or Ehhadh

950. 3-hydroxyacyl-CoA dehydrogenase (n-6,C12:1)
   NAD+ + (3s)-3-hydroxydodec-cis-6-enoyl-coa => H+ + NADH + 3-oxolaur-6-cis-enoyl-coa  (peroxisome)
   Genes: Hsd17b4 or Ehhadh

951. acetyl-CoA C-acyltransferase (n-6,C12:1)
   CoA + 3-oxolaur-6-cis-enoyl-coa => acetyl-coa + 4-cis-decenoyl-coa (c10:1 fatty acyl-coa, derived from c18:2)  (peroxisome)
   Genes: LOC100754813 or LOC100753943

952. Carboxylic Acid:Coa Ligase (AMP-Forming)
   atp c10h12n5o13p3 + CoA + butyrate (n-c4:0) <=> amp c10h12n5o7p + diphosphate + butanoyl-coa  (cytosol)
   Genes: Acsm3 or LOC100767739 or LOC100755162

953. Long-Chain-Fatty-Acid Coenzyme A Ligase
   atp c10h12n5o13p3 + CoA + 11-cis-eicosenoate <=> amp c10h12n5o7p + diphosphate + 11-cis-eicosenoyl-coa  (cytosol)
   Genes: Acsl4 or Acsbg1 or Acsl3 or Acsbg2 or Slc27a2 or Acsl1 or Acsl6 or Acsl5

954. Long-Chain-Fatty-Acid Coenzyme A Ligase
   CoA + dodecanoic acid + atp c10h12n5o13p3 <=> amp c10h12n5o7p + lauroyl coenzyme a + diphosphate  (endoplasmic reticulum)
   Genes: Acsl4 or Acsbg1 or Acsl3 or Acsbg2 or Slc27a2 or Acsl1 or Acsl6 or Acsl5

955. Long-Chain-Fatty-Acid Coenzyme A Ligase
   CoA + tridecanoic acid + atp c10h12n5o13p3 <=> amp c10h12n5o7p + tridecanoyl coenzyme a + diphosphate  (endoplasmic reticulum)
   Genes: Acsl4 or Acsbg1 or Acsl3 or Acsbg2 or Slc27a2 or Acsl1 or Acsl6 or Acsl5

956. Long-Chain-Fatty-Acid Coenzyme A Ligase
   CoA + tetradecanoic acid + atp c10h12n5o13p3 <=> amp c10h12n5o7p + myristoyl coenzyme a + diphosphate  (endoplasmic reticulum)
   Genes: Acsl4 or Acsbg1 or Acsl3 or Acsbg2 or Slc27a2 or Acsl1 or Acsl6 or Acsl5

957. Long-Chain-Fatty-Acid Coenzyme A Ligase
   CoA + 5z-tetradecenoic acid + atp c10h12n5o13p3 <=> amp c10h12n5o7p + (5Z)-tetradecenoyl-CoA(4-) + diphosphate  (endoplasmic reticulum)
   Genes: Acsl4 or Acsbg1 or Acsl3 or Acsbg2 or Slc27a2 or Acsl1 or Acsl6 or Acsl5

958. Long-Chain-Fatty-Acid Coenzyme A Ligase
   CoA + 9e-tetradecenoic acid (n-c14:1) + atp c10h12n5o13p3 <=> amp c10h12n5o7p + 9e-tetradecenoyl coenzyme a + diphosphate  (endoplasmic reticulum)
   Genes: Acsl4 or Acsbg1 or Acsl3 or Acsbg2 or Slc27a2 or Acsl1 or Acsl6 or Acsl5

959. Long-Chain-Fatty-Acid Coenzyme A Ligase
   CoA + 7z-tetradecenoic acid + atp c10h12n5o13p3 <=> amp c10h12n5o7p + cis-7-tetradecenoyl-CoA + diphosphate  (endoplasmic reticulum)
   Genes: Acsl4 or Acsbg1 or Acsl3 or Acsbg2 or Slc27a2 or Acsl1 or Acsl6 or Acsl5

960. Long-Chain-Fatty-Acid Coenzyme A Ligase
   CoA + pentadecanoic acid + atp c10h12n5o13p3 <=> amp c10h12n5o7p + pentadecanoyl coenzyme a + diphosphate  (endoplasmic reticulum)
   Genes: Acsl4 or Acsbg1 or Acsl3 or Acsbg2 or Slc27a2 or Acsl1 or Acsl6 or Acsl5

961. Long-Chain-Fatty-Acid Coenzyme A Ligase
   CoA + 7z-hexadecenoic acid + atp c10h12n5o13p3 <=> amp c10h12n5o7p + 7z-hexadecenoyl coenzyme a + diphosphate  (endoplasmic reticulum)
   Genes: Acsl4 or Acsbg1 or Acsl3 or Acsbg2 or Slc27a2 or Acsl1 or Acsl6 or Acsl5

962. Long-Chain-Fatty-Acid Coenzyme A Ligase
   CoA + margaric acid + atp c10h12n5o13p3 <=> amp c10h12n5o7p + heptadecanoyl coenzyme a + diphosphate  (endoplasmic reticulum)
   Genes: Acsl4 or Acsbg1 or Acsl3 or Acsbg2 or Slc27a2 or Acsl1 or Acsl6 or Acsl5

963. Long-Chain-Fatty-Acid Coenzyme A Ligase
   CoA + 10z-heptadecenoic acid + atp c10h12n5o13p3 <=> amp c10h12n5o7p + 10z-heptadecenoyl coenzyme a + diphosphate  (endoplasmic reticulum)
   Genes: Acsl4 or Acsbg1 or Acsl3 or Acsbg2 or Slc27a2 or Acsl1 or Acsl6 or Acsl5

964. Long-Chain-Fatty-Acid Coenzyme A Ligase
   CoA + 9z-heptadecenoic acid + atp c10h12n5o13p3 <=> amp c10h12n5o7p + 9z-heptadecenoyl coenzyme a + diphosphate  (endoplasmic reticulum)
   Genes: Acsl4 or Acsbg1 or Acsl3 or Acsbg2 or Slc27a2 or Acsl1 or Acsl6 or Acsl5

965. Long-Chain-Fatty-Acid Coenzyme A Ligase
   CoA + atp c10h12n5o13p3 + octadecanoate (n-c18:0) <=> amp c10h12n5o7p + diphosphate + stearoyl-coa (n-c18:0coa)  (endoplasmic reticulum)
   Genes: Acsl4 or Acsbg1 or Acsl3 or Acsbg2 or Slc27a2 or Acsl1 or Acsl6 or Acsl5

966. fatty-acyl-CoA elongase (n-C20:0CoA)
   H+ + stearoyl-coa (n-c18:0coa) + malonyl-coa => co2 + CoA + 3-oxoicosanoyl-coa  (endoplasmic reticulum)
   Genes: Elovl7 or Elovl3

967. Hydroxysteroid 17-Beta Dehydrogenase 2 (n-C20:0CoA)
   H+ + NADPH + 3-oxoicosanoyl-coa <=> NADP+ + 3-hydroxyeicosanoyl-coa (4-)  (endoplasmic reticulum)
   Genes: Hsd17b12

968. Hydroxy-Acyl-CoA Dehydrogenase (n-C20:0CoA)
   3-hydroxyeicosanoyl-coa (4-) <=> h2o + trans-2-icosenoyl-CoA(4-)  (endoplasmic reticulum)
   Genes: Hacd3 or Hacd2 or Hacd1 or Hacd4

969. Trans-2,3-Enoyl-CoA Reductase (n-C20:0CoA)
   H+ + NADPH + trans-2-icosenoyl-CoA(4-) <=> NADP+ + arachidyl coenzyme a  (endoplasmic reticulum)
   Genes: Tecr or Tecrl

970. fatty-acyl-CoA elongase (n-C22:0CoA)
   H+ + arachidyl coenzyme a + malonyl-coa => co2 + CoA + 3-oxodocosanoyl-coa(4-)  (endoplasmic reticulum)
   Genes: Elovl1 or Elovl7 or Elovl3

971. Hydroxysteroid 17-Beta Dehydrogenase 2 (n-C22:0CoA)
   H+ + NADPH + 3-oxodocosanoyl-coa(4-) <=> NADP+ + 3-hydroxydocosanoyl-coa (4-)  (endoplasmic reticulum)
   Genes: Hsd17b12

972. Hydroxy-Acyl-CoA Dehydrogenase (n-C22:0CoA)
   3-hydroxydocosanoyl-coa (4-) <=> h2o + (2e)-docosenoyl coenzyme a  (endoplasmic reticulum)
   Genes: Hacd2 or Hacd1

973. Trans-2,3-Enoyl-CoA Reductase (n-C22:0CoA)
   H+ + NADPH + (2e)-docosenoyl coenzyme a <=> NADP+ + docosanoyl coenzyme a  (endoplasmic reticulum)
   Genes: Tecr or Tecrl

974. fatty-acyl-CoA elongase (n-C24:0CoA)
   H+ + docosanoyl coenzyme a + malonyl-coa => co2 + CoA + 3-oxotetracosanoyl-coa  (endoplasmic reticulum)
   Genes: Elovl1 or Elovl7 or Elovl3

975. Hydroxysteroid 17-Beta Dehydrogenase 2 (n-C24:0CoA)
   H+ + NADPH + 3-oxotetracosanoyl-coa <=> NADP+ + 3-hydroxytetracosanoyl-coa  (endoplasmic reticulum)
   Genes: Hsd17b12

976. Hydroxy-Acyl-CoA Dehydrogenase (n-C24:0CoA)
   3-hydroxytetracosanoyl-coa <=> h2o + (2e)-tetracosenoyl-coa  (endoplasmic reticulum)
   Genes: Hacd2 or Hacd1

977. Trans-2,3-Enoyl-CoA Reductase (n-C24:0CoA)
   H+ + NADPH + (2e)-tetracosenoyl-coa <=> NADP+ + Lignoceroyl coenzyme A  (endoplasmic reticulum)
   Genes: Tecr or Tecrl

978. fatty-acyl-CoA elongase (n-C26:0CoA)
   H+ + Lignoceroyl coenzyme A + malonyl-coa => co2 + CoA + 3 oxohexacosyl coa  (endoplasmic reticulum)
   Genes: Elovl1

979. Hydroxysteroid 17-Beta Dehydrogenase 2 (n-C26:0CoA)
   H+ + NADPH + 3 oxohexacosyl coa <=> NADP+ + 3-hydroxyhexacosanoyl coa  (endoplasmic reticulum)
   Genes: Hsd17b12

980. Hydroxy-Acyl-CoA Dehydrogenase (n-C26:0CoA)
   3-hydroxyhexacosanoyl coa <=> h2o + trans-2,3-dehydrohexacosanoyl-coa  (endoplasmic reticulum)
   Genes: Hacd2 or Hacd1

981. Trans-2,3-Enoyl-CoA Reductase (n-C26:0CoA)
   5 H+ + NADPH + trans-2,3-dehydrohexacosanoyl-coa <=> NADP+ + hexacosanoyl coa n c260coa c47h82n7o17p3s  (endoplasmic reticulum)
   Genes: Tecr or Tecrl

982. Long-Chain-Fatty-Acid Coenzyme A Ligase
   CoA + Hexacosanoic acid + atp c10h12n5o13p3 <=> amp c10h12n5o7p + hexacosanoyl coa n c260coa c47h82n7o17p3s + diphosphate  (endoplasmic reticulum)
   Genes: Acsl4 or Acsbg1 or Acsl3 or Acsbg2 or Slc27a2 or Acsl1 or Acsl6 or Acsl5

983. Long-Chain-Fatty-Acid Coenzyme A Ligase
   CoA + lignocerate + atp c10h12n5o13p3 <=> amp c10h12n5o7p + Lignoceroyl coenzyme A + diphosphate  (endoplasmic reticulum)
   Genes: Acsl4 or Acsbg1 or Acsl3 or Acsbg2 or Slc27a2 or Acsl1 or Acsl6 or Acsl5

984. Long-Chain-Fatty-Acid Coenzyme A Ligase
   CoA + docosanoic acid + atp c10h12n5o13p3 <=> amp c10h12n5o7p + docosanoyl coenzyme a + diphosphate  (endoplasmic reticulum)
   Genes: Acsl4 or Acsbg1 or Acsl3 or Acsbg2 or Slc27a2 or Acsl1 or Acsl6 or Acsl5

985. Long-Chain-Fatty-Acid Coenzyme A Ligase
   CoA + arachidic acid + atp c10h12n5o13p3 <=> amp c10h12n5o7p + arachidyl coenzyme a + diphosphate  (endoplasmic reticulum)
   Genes: Acsl4 or Acsbg1 or Acsl3 or Acsbg2 or Slc27a2 or Acsl1 or Acsl6 or Acsl5

986. Trans-2,3-Enoyl-CoA Reductase (n-C18:0CoA)
   H+ + NADPH + trans-octadec-2-enoyl-coa <=> NADP+ + stearoyl-coa (n-c18:0coa)  (endoplasmic reticulum)
   Genes: Tecr or Tecrl

987. Long-Chain-Fatty-Acid Coenzyme A Ligase
   CoA + elaidic acid + atp c10h12n5o13p3 <=> amp c10h12n5o7p + 9e-octadecenoic acid + diphosphate  (endoplasmic reticulum)
   Genes: Acsl4 or Acsbg1 or Acsl3 or Acsbg2 or Slc27a2 or Acsl1 or Acsl6 or Acsl5

988. Long-Chain-Fatty-Acid Coenzyme A Ligase
   CoA + 13z-octadecenoic acid + atp c10h12n5o13p3 <=> amp c10h12n5o7p + 13z-octadecenoyl coenzyme a + diphosphate  (endoplasmic reticulum)
   Genes: Acsl4 or Acsbg1 or Acsl3 or Acsbg2 or Slc27a2 or Acsl1 or Acsl6 or Acsl5

989. Long-Chain-Fatty-Acid Coenzyme A Ligase
   CoA + vaccenic acid + atp c10h12n5o13p3 <=> amp c10h12n5o7p + cis-vaccenoyl CoA + diphosphate  (endoplasmic reticulum)
   Genes: Acsl4 or Acsbg1 or Acsl3 or Acsbg2 or Slc27a2 or Acsl1 or Acsl6 or Acsl5

990. Trans-2,3-Enoyl-CoA Reductase (n-C18:1CoA)
   H+ + NADPH + (2E,9Z)-octadecadienoyl-CoA(4-) <=> NADP+ + cis-vaccenoyl CoA  (endoplasmic reticulum)
   Genes: Tecr or Tecrl

991. Long-Chain-Fatty-Acid Coenzyme A Ligase
   CoA + linoelaidic acid (all trans c18:2) + atp c10h12n5o13p3 <=> amp c10h12n5o7p + 6Z,9Z-octadecadienoyl-CoA + diphosphate  (endoplasmic reticulum)
   Genes: Acsl4 or Acsbg1 or Acsl3 or Acsbg2 or Slc27a2 or Acsl1 or Acsl6 or Acsl5

992. Long-Chain-Fatty-Acid Coenzyme A Ligase
   CoA + nonadecanoic acid + atp c10h12n5o13p3 <=> amp c10h12n5o7p + nonadecanoyl coenzyme a + diphosphate  (endoplasmic reticulum)
   Genes: Acsl4 or Acsbg1 or Acsl3 or Acsbg2 or Slc27a2 or Acsl1 or Acsl6 or Acsl5

993. Long-Chain-Fatty-Acid Coenzyme A Ligase
   CoA + 11-cis-eicosenoate + atp c10h12n5o13p3 <=> amp c10h12n5o7p + 11-cis-eicosenoyl-coa + diphosphate  (endoplasmic reticulum)
   Genes: Acsl4 or Acsbg1 or Acsl3 or Acsbg2 or Slc27a2 or Acsl1 or Acsl6 or Acsl5

994. RE3225
   H+ + 11-cis-eicosenoyl-coa + malonyl-coa => co2 + CoA + 3-oxo-13cis-docosenoyl-coa  (endoplasmic reticulum)
   Genes: Elovl1 or Elovl2 or Elovl3 or Elovl4 or Elovl5 or LOC100763438 or Elovl7

995. RE3230
   H+ + NADPH + 3-oxo-13cis-docosenoyl-coa <=> NADP+ + 3(s)-hydroxy-13cis-docosenoyl-coa  (endoplasmic reticulum)

996. Hydroxy-Acyl-CoA Dehydrogenase (n-C22:1CoA)
   3(s)-hydroxy-13cis-docosenoyl-coa <=> h2o + trans,cis-2,13-docosadienoyl-coa  (endoplasmic reticulum)
   Genes: Ehhadh

997. RE3232
   H+ + NADPH + trans,cis-2,13-docosadienoyl-coa <=> NADP+ + Docosenoyl-CoA  (endoplasmic reticulum)
   Genes: Tecr

998. fatty-acyl-CoA elongase (n-C24:1CoA)
   H+ + Docosenoyl-CoA + malonyl-coa => co2 + CoA + 3-oxo-docosa-7,10,13,16-all-cis-tetraenoyl-coa  (endoplasmic reticulum)
   Genes: Elovl1

999. Hydroxysteroid 17-Beta Dehydrogenase 2 (n-C24:1CoA)
   H+ + NADPH + 3-oxo-docosa-7,10,13,16-all-cis-tetraenoyl-coa <=> NADP+ + (3R,15Z)-3-hydroxytetracosenoyl-CoA(4-)  (endoplasmic reticulum)
   Genes: Hsd17b12

1000. Hydroxy-Acyl-CoA Dehydrogenase (n-C24:1CoA)
   (3R,15Z)-3-hydroxytetracosenoyl-CoA(4-) <=> h2o + trans,cis-2,15-tetracosadienoyl-coa  (endoplasmic reticulum)
   Genes: Hacd3 or Hacd2 or Hacd1 or Hacd4

1001. RE3236
   H+ + NADPH + trans,cis-2,15-tetracosadienoyl-coa <=> NADP+ + nervonyl coenzyme a  (endoplasmic reticulum)
   Genes: Tecr

1002. Long-Chain-Fatty-Acid Coenzyme A Ligase
   CoA + nervonic acid + atp c10h12n5o13p3 <=> amp c10h12n5o7p + nervonyl coenzyme a + diphosphate  (endoplasmic reticulum)
   Genes: Acsl4 or Acsbg1 or Acsl3 or Acsbg2 or Slc27a2 or Acsl1 or Acsl6 or Acsl5

1003. Long-Chain-Fatty-Acid Coenzyme A Ligase
   CoA + 13-docosenoate + atp c10h12n5o13p3 <=> amp c10h12n5o7p + Docosenoyl-CoA + diphosphate  (endoplasmic reticulum)
   Genes: Acsl4 or Acsbg1 or Acsl3 or Acsbg2 or Slc27a2 or Acsl1 or Acsl6 or Acsl5

1004. RE3226
   H+ + Docosenoyl-CoA + malonyl-coa => co2 + CoA + 3-oxo-cis-15-tetracosaenoyl-coa  (endoplasmic reticulum)
   Genes: Elovl1 or Elovl2 or Elovl3 or Elovl4 or Elovl5 or LOC100763438 or Elovl7

1005. RE3234
   H+ + NADPH + 3-oxo-cis-15-tetracosaenoyl-coa <=> NADP+ + 3(s)-hydroxy-cis-15-tetracosaenoyl-coa  (endoplasmic reticulum)

1006. Hydroxy-Acyl-CoA Dehydrogenase (n-C22:4CoA)
   3(s)-hydroxy-cis-15-tetracosaenoyl-coa <=> h2o + 2e,7z,10z,13z,16z-docosapentaenoyl-coa  (endoplasmic reticulum)
   Genes: Hacd3 or Hacd2 or Hacd1 or Hacd4

1007. RE3153R
   3(s)-hydroxy-docosa-7,10,13,16-all-cis-tetraenoyl-coa <=> h2o + 2e,7z,10z,13z,16z-docosapentaenoyl-coa  (endoplasmic reticulum)
   Genes: Ehhadh

1008. Trans-2,3-Enoyl-CoA Reductase (n-C22:4CoA)
   H+ + NADPH + 2e,7z,10z,13z,16z-docosapentaenoyl-coa <=> NADP+ + adrenyl coenzyme a  (endoplasmic reticulum)
   Genes: Tecr or Tecrl

1009. fatty-acyl-CoA elongase (n-C24:4CoA)
   H+ + adrenyl coenzyme a + malonyl-coa => co2 + CoA + 3-oxo-tetracosa-9,12,15,18-all-cis-tetraenoyl-coa  (endoplasmic reticulum)
   Genes: Elovl1 or Elovl7 or Elovl5 or Elovl4 or Elovl3 or Elovl2 or LOC100763438

1010. Hydroxysteroid 17-Beta Dehydrogenase 2 (n-C24:4CoA)
   H+ + NADPH + 3-oxo-tetracosa-9,12,15,18-all-cis-tetraenoyl-coa <=> NADP+ + 3(s)-hydroxy-tetracosa-12,15,18,21-all-cis-tetraenoyl-coa  (endoplasmic reticulum)

1011. Hydroxy-Acyl-CoA Dehydrogenase (n-C24:4CoA)
   3(s)-hydroxy-tetracosa-12,15,18,21-all-cis-tetraenoyl-coa <=> h2o + 2-trans-9,12,15,18-all-cis-tetracosapentaenoyl-coa  (endoplasmic reticulum)
   Genes: Ehhadh

1012. Trans-2,3-Enoyl-CoA Reductase (n-C24:4CoA)
   H+ + NADPH + 2-trans-9,12,15,18-all-cis-tetracosapentaenoyl-coa <=> NADP+ + tetracosatetraenoyl coenzyme a  (endoplasmic reticulum)
   Genes: Tecr or Tecrl

1013. fatty acyl-CoA desaturase (n-C24:4CoA -> n-C24:5CoA)
   o2 + 2 H+ + tetracosatetraenoyl coenzyme a + 2 ferrocytochrome b5 => 2 h2o + tetracosapentaenoyl coenzyme a, n-6 + 2 ferricytochrome b5  (endoplasmic reticulum)
   Genes: Fads2 or Fads3

1014. Long-Chain-Fatty-Acid- Coenzyme A Ligase
   CoA + 6z,9z,12z,15z,18z-tetracosapentaenoic acid + atp c10h12n5o13p3 <=> amp c10h12n5o7p + tetracosapentaenoyl coenzyme a, n-6 + diphosphate  (endoplasmic reticulum)
   Genes: Slc27a2 or Acsl4 or Acsl3 or Acsl1 or Acsl5 or Acsl6

1015. Long-Chain-Fatty-Acid Coenzyme A Ligase
   CoA + 9z,12z,15z,18z-tetracosatetraenoic acid + atp c10h12n5o13p3 <=> amp c10h12n5o7p + tetracosatetraenoyl coenzyme a + diphosphate  (endoplasmic reticulum)
   Genes: Acsl4 or Acsbg1 or Acsl3 or Acsbg2 or Slc27a2 or Acsl1 or Acsl6 or Acsl5

1016. RE3175R
   H+ + NADPH + 3-oxo-tetracosa-12,15,18,21-all-cis-tetraenoyl-coa <=> NADP+ + 3(s)-hydroxy-tetracosa-12,15,18,21-all-cis-tetraenoyl-coa  (endoplasmic reticulum)
   Genes: Tecr

1017. RE3176
   3(s)-hydroxy-tetracosa-12,15,18,21-all-cis-tetraenoyl-coa <=> h2o + trans,cis,cis,cis,cis-2,12,15,18,21-tetracosapentaenoyl-coa  (endoplasmic reticulum)
   Genes: Ehhadh

1018. RE3173
   H+ + NADPH + trans,cis,cis,cis,cis-2,12,15,18,21-tetracosapentaenoyl-coa <=> NADP+ + all-cis-12,15,18,21-tetracosatetraenoyl-coa  (endoplasmic reticulum)
   Genes: Tecr

1019. Long-Chain-Fatty-Acid Coenzyme A Ligase
   CoA + adrenic acid + atp c10h12n5o13p3 <=> amp c10h12n5o7p + adrenyl coenzyme a + diphosphate  (endoplasmic reticulum)
   Genes: Acsl4 or Acsbg1 or Acsl3 or Acsbg2 or Slc27a2 or Acsl1 or Acsl6 or Acsl5

1020. Long-Chain-Fatty-Acid Coenzyme A Ligase
   CoA + 13z-eicosenoic acid + atp c10h12n5o13p3 <=> amp c10h12n5o7p + 13z-eicosenoyl coenzyme a + diphosphate  (endoplasmic reticulum)
   Genes: Acsl4 or Acsbg1 or Acsl3 or Acsbg2 or Slc27a2 or Acsl1 or Acsl6 or Acsl5

1021. Long-Chain-Fatty-Acid Coenzyme A Ligase
   CoA + 9z-eicosenoic acid + atp c10h12n5o13p3 <=> amp c10h12n5o7p + 9z-eicosenoyl coenzyme a + diphosphate  (endoplasmic reticulum)
   Genes: Acsl4 or Acsbg1 or Acsl3 or Acsbg2 or Slc27a2 or Acsl1 or Acsl6 or Acsl5

1022. Long-Chain-Fatty-Acid Coenzyme A Ligase
   CoA + 8z,11z-eicosadienoic acid + atp c10h12n5o13p3 <=> amp c10h12n5o7p + 8z,11z-eicosadienoyl coenzyme a + diphosphate  (endoplasmic reticulum)
   Genes: Acsl4 or Acsbg1 or Acsl3 or Acsbg2 or Slc27a2 or Acsl1 or Acsl6 or Acsl5

1023. Long-Chain-Fatty-Acid Coenzyme A Ligase
   CoA + 5z,8z,11z-eicosatrienoic acid + atp c10h12n5o13p3 <=> H+ + amp c10h12n5o7p + 5z,8z,11z-eicosatrienoyl coenzyme a + diphosphate  (endoplasmic reticulum)
   Genes: Acsl4 or Acsbg1 or Acsl3 or Acsbg2 or Slc27a2 or Acsl1 or Acsl6 or Acsl5

1024. Long-Chain-Fatty-Acid Coenzyme A Ligase
   CoA + heneicosanoic acid + atp c10h12n5o13p3 <=> amp c10h12n5o7p + heneicosanoyl coenzyme a + diphosphate  (endoplasmic reticulum)
   Genes: Acsl4 or Acsbg1 or Acsl3 or Acsbg2 or Slc27a2 or Acsl1 or Acsl6 or Acsl5

1025. Long-Chain-Fatty-Acid Coenzyme A Ligase
   CoA + 11z-docosenoic acid + atp c10h12n5o13p3 <=> amp c10h12n5o7p + 11z-docosenoyl coenzyme a + diphosphate  (endoplasmic reticulum)
   Genes: Acsl4 or Acsbg1 or Acsl3 or Acsbg2 or Slc27a2 or Acsl1 or Acsl6 or Acsl5

1026. Long-Chain-Fatty-Acid Coenzyme A Ligase
   CoA + tricosanoic acid + atp c10h12n5o13p3 <=> amp c10h12n5o7p + tricosanoyl coenzyme a + diphosphate  (endoplasmic reticulum)
   Genes: Acsl4 or Acsbg1 or Acsl3 or Acsbg2 or Slc27a2 or Acsl1 or Acsl6 or Acsl5

1027. Long-Chain-Fatty-Acid Coenzyme A Ligase
   CoA + 17z-hexacosenoic acid + atp c10h12n5o13p3 <=> amp c10h12n5o7p + 17z-hexacosenoyl coenzyme a + diphosphate  (endoplasmic reticulum)
   Genes: Acsl4 or Acsbg1 or Acsl3 or Acsbg2 or Slc27a2 or Acsl1 or Acsl6 or Acsl5

1028. Long-Chain-Fatty-Acid Coenzyme A Ligase
   CoA + stearidonic acid c18:4, n-3 + atp c10h12n5o13p3 <=> amp c10h12n5o7p + stearidonyl coenzyme a + diphosphate  (endoplasmic reticulum)
   Genes: Acsl4 or Acsbg1 or Acsl3 or Acsbg2 or Slc27a2 or Acsl1 or Acsl6 or Acsl5

1029. fatty-acyl-CoA elongase (n-C20:4CoA)
   H+ + stearidonyl coenzyme a + malonyl-coa => co2 + CoA + 3-oxo-eicosa-8,11,14,17-all-cis-tetraenoyl-coa  (endoplasmic reticulum)
   Genes: Elovl5

1030. Hydroxysteroid 17-Beta Dehydrogenase 2 (n-C20:4CoA)
   H+ + NADPH + 3-oxo-eicosa-8,11,14,17-all-cis-tetraenoyl-coa <=> NADP+ + 3(s)-hydroxy-all-cis-8,11,14,17-eicosatetraenoyl-coa  (endoplasmic reticulum)
   Genes: Hsd17b12

1031. Hydroxy-Acyl-CoA Dehydrogenase (n-C20:4CoA)
   3(s)-hydroxy-all-cis-8,11,14,17-eicosatetraenoyl-coa <=> h2o + eicosa-2e,8z,11z,14z,17z-pentaenoyl-coa  (endoplasmic reticulum)
   Genes: Hacd3 or Hacd2 or Hacd1 or Hacd4

1032. RE3106R
   H+ + NADPH + eicosa-2e,8z,11z,14z,17z-pentaenoyl-coa <=> NADP+ + eicosatetranoyl coenzyme a  (endoplasmic reticulum)
   Genes: Tecr

1033. fatty acyl-CoA desaturase (n-C20:4CoA -> n-C20:5CoA)
   o2 + 2 H+ + eicosatetranoyl coenzyme a + 2 ferrocytochrome b5 => 2 h2o + timnodonyl coenzyme a + 2 ferricytochrome b5  (endoplasmic reticulum)
   Genes: LOC100773095

1034. fatty-acyl-CoA elongase (n-C22:5CoA)
   H+ + timnodonyl coenzyme a + malonyl-coa => co2 + CoA + 3-oxo-docosa-7,10,13,16,19-all-cis-pentaenoyl-coa  (endoplasmic reticulum)
   Genes: Elovl5 or Elovl2

1035. Hydroxysteroid 17-Beta Dehydrogenase 2 (n-C22:5CoA)
   H+ + NADPH + 3-oxo-docosa-7,10,13,16,19-all-cis-pentaenoyl-coa <=> NADP+ + 3(s)-hydroxy-docosa-7,10,13,16,19-all-cis-pentaenoyl-coa  (endoplasmic reticulum)
   Genes: Hsd17b12

1036. Hydroxy-Acyl-CoA Dehydrogenase (n-C22:5CoA)
   3(s)-hydroxy-docosa-7,10,13,16,19-all-cis-pentaenoyl-coa <=> h2o + 2-trans-7,10,13,16,19-all-cis-docosahexaenoyl-coa  (endoplasmic reticulum)
   Genes: Hacd3 or Hacd2 or Hacd1 or Hacd4

1037. RE3119R
   H+ + NADPH + 2-trans-7,10,13,16,19-all-cis-docosahexaenoyl-coa <=> NADP+ + clupanodonyl coa  (endoplasmic reticulum)
   Genes: Tecr

1038. fatty-acyl-CoA elongase (n-C24:5CoA)
   H+ + clupanodonyl coa + malonyl-coa => co2 + CoA + 3-oxo-(9z,12z,15z,18z,21z)-tetracosapentaenoyl-coa  (endoplasmic reticulum)
   Genes: Elovl2

1039. Hydroxysteroid 17-Beta Dehydrogenase 2 (n-C24:5CoA)
   H+ + NADPH + 3-oxo-(9z,12z,15z,18z,21z)-tetracosapentaenoyl-coa <=> NADP+ + 3r-hydroxy-(9z,12z,15z,18z,21z)-tetracosapentaenoyl-coa  (endoplasmic reticulum)
   Genes: Hsd17b12

1040. Hydroxy-Acyl-CoA Dehydrogenase (n-C24:5CoA)
   3r-hydroxy-(9z,12z,15z,18z,21z)-tetracosapentaenoyl-coa <=> h2o + (2e,9z,12z,15z,18z,21z)-tetracosahexaenoyl-coa  (endoplasmic reticulum)
   Genes: Hacd3 or Hacd2 or Hacd1 or Hacd4

1041. Trans-2,3-Enoyl-CoA Reductase (n-C24:5CoA)
   H+ + NADPH + (2e,9z,12z,15z,18z,21z)-tetracosahexaenoyl-coa <=> NADP+ + tetracosapentaenoyl coenzyme a, n-3  (endoplasmic reticulum)
   Genes: Tecr or Tecrl

1042. fatty acyl-CoA desaturase (n-C24:5CoA -> n-C24:6CoA)
   o2 + 2 H+ + tetracosapentaenoyl coenzyme a, n-3 + 2 ferrocytochrome b5 => 2 h2o + tetracosahexaenoyl coenzyme a + 2 ferricytochrome b5  (endoplasmic reticulum)
   Genes: Fads2 or Fads3

1043. Long-Chain-Fatty-Acid- Coenzyme A Ligase
   CoA + 6z,9z,12z,15z,18z,21z-tetracosahexaenoic acid + atp c10h12n5o13p3 <=> amp c10h12n5o7p + tetracosahexaenoyl coenzyme a + diphosphate  (endoplasmic reticulum)
   Genes: Slc27a2 or Acsl4 or Acsl3 or Acsl1 or Acsl5 or Acsl6

1044. Long-Chain-Fatty-Acid Coenzyme A Ligase
   CoA + 9z,12z,15z,18z,21z-tetracosapentaenoic acid + atp c10h12n5o13p3 <=> amp c10h12n5o7p + tetracosapentaenoyl coenzyme a, n-3 + diphosphate  (endoplasmic reticulum)
   Genes: Acsl4 or Acsbg1 or Acsl3 or Acsbg2 or Slc27a2 or Acsl1 or Acsl6 or Acsl5

1045. Long-Chain-Fatty-Acid Coenzyme A Ligase
   CoA + docosapentaenoic acid + atp c10h12n5o13p3 <=> amp c10h12n5o7p + clupanodonyl coa + diphosphate  (endoplasmic reticulum)
   Genes: Acsl4 or Acsbg1 or Acsl3 or Acsbg2 or Slc27a2 or Acsl1 or Acsl6 or Acsl5

1046. Long-Chain-Fatty-Acid- Coenzyme A Ligase
   CoA + 5,8,11,14,17-eicosapentenoic acid + atp c10h12n5o13p3 <=> amp c10h12n5o7p + timnodonyl coenzyme a + diphosphate  (endoplasmic reticulum)
   Genes: Acsl3

1047. Long-Chain-Fatty-Acid Coenzyme A Ligase
   CoA + omega-3-arachidonic acid + atp c10h12n5o13p3 <=> amp c10h12n5o7p + eicosatetranoyl coenzyme a + diphosphate  (endoplasmic reticulum)
   Genes: Acsl4 or Acsbg1 or Acsl3 or Acsbg2 or Slc27a2 or Acsl1 or Acsl6 or Acsl5

1048. Long-Chain-Fatty-Acid Coenzyme A Ligase
   CoA + cervonic acid, c22:6 n-3 + atp c10h12n5o13p3 <=> amp c10h12n5o7p + cervonyl coenzyme a + diphosphate  (endoplasmic reticulum)
   Genes: Acsl4 or Acsbg1 or Acsl3 or Acsbg2 or Slc27a2 or Acsl1 or Acsl6 or Acsl5

1049. Long-Chain-Fatty-Acid Coenzyme A Ligase
   CoA + 11z,14z,17z-eicosatrienoic acid + atp c10h12n5o13p3 <=> amp c10h12n5o7p + 11z,14z,17z-eicosatrienoyl coenzyme a + diphosphate  (endoplasmic reticulum)
   Genes: Acsl4 or Acsbg1 or Acsl3 or Acsbg2 or Slc27a2 or Acsl1 or Acsl6 or Acsl5

1050. Long-Chain-Fatty-Acid Coenzyme A Ligase
   CoA + 13z,16z,19z-docosatrienoic acid + atp c10h12n5o13p3 <=> amp c10h12n5o7p + 13z,16z,19z-docosatrienoyl coenzyme a + diphosphate  (endoplasmic reticulum)
   Genes: Acsl4 or Acsbg1 or Acsl3 or Acsbg2 or Slc27a2 or Acsl1 or Acsl6 or Acsl5

1051. Long-Chain-Fatty-Acid Coenzyme A Ligase
   CoA + dihomo-gamma-linolenic acid (n-6) + atp c10h12n5o13p3 <=> amp c10h12n5o7p + dihomo-gamma-linolenyl coenzyme a + diphosphate  (endoplasmic reticulum)
   Genes: Acsl4 or Acsbg1 or Acsl3 or Acsbg2 or Slc27a2 or Acsl1 or Acsl6 or Acsl5

1052. fatty acyl-CoA desaturase (n-C20:3CoA -> n-C20:4CoA)
   o2 + 2 H+ + dihomo-gamma-linolenyl coenzyme a + 2 ferrocytochrome b5 => 2 h2o + c20:4-coa + 2 ferricytochrome b5  (endoplasmic reticulum)
   Genes: LOC100773095

1053. fatty-acyl-CoA elongase (n-C22:4CoA)
   H+ + c20:4-coa + malonyl-coa => co2 + CoA + 3-oxo-cis-15-tetracosaenoyl-coa  (endoplasmic reticulum)
   Genes: Elovl5 or Elovl2

1054. RE3151R
   H+ + c20:4-coa + malonyl-coa => co2 + CoA + (7Z,10Z,13Z,16Z)-3-oxodocosatetraenoyl-CoA(4-)  (endoplasmic reticulum)
   Genes: Elovl1 or Elovl2 or Elovl3 or Elovl4 or Elovl5 or LOC100763438 or Elovl7

1055. RE3152R
   H+ + NADPH + (7Z,10Z,13Z,16Z)-3-oxodocosatetraenoyl-CoA(4-) <=> NADP+ + 3(s)-hydroxy-docosa-7,10,13,16-all-cis-tetraenoyl-coa  (endoplasmic reticulum)
   Genes: Tecr

1056. arachidonoyl-CoA:L-carnitine O-arachidonoyltransferase
   c20:4-coa + l-carnitine <=> CoA + c20:4 carnitine  (endoplasmic reticulum)
   Genes: Cpt1a and Cpt2

1057. RE3104
   H+ + NADPH + (2E,8Z,11Z,14Z)-icosatetraenoyl-CoA(4-) <=> NADP+ + dihomo-gamma-linolenyl coenzyme a  (endoplasmic reticulum)
   Genes: Tecr

1058. RE3165R
   H+ + dihomo-gamma-linolenyl coenzyme a + malonyl-coa => co2 + CoA + 3-oxo-docosa-cis,cis,cis-10,13,16-trienoyl coenzyme a  (endoplasmic reticulum)
   Genes: Elovl1 or Elovl2 or Elovl3 or Elovl4 or Elovl5 or LOC100763438 or Elovl7

1059. RE3166R
   H+ + NADPH + 3-oxo-docosa-cis,cis,cis-10,13,16-trienoyl coenzyme a <=> NADP+ + 3(s)-hydroxy-10,13,16-all-cis-docosatrienoyl coenzyme a  (endoplasmic reticulum)
   Genes: Tecr

1060. RE3167R
   3(s)-hydroxy-10,13,16-all-cis-docosatrienoyl coenzyme a <=> h2o + trans,cis,cis,cis-2,10,13,16-docosatetraenoyl coenzyme a  (endoplasmic reticulum)
   Genes: Ehhadh

1061. RE3168R
   H+ + NADPH + trans,cis,cis,cis-2,10,13,16-docosatetraenoyl coenzyme a <=> NADP+ + 10z,13z,16z-docosatrienoyl coenzyme a  (endoplasmic reticulum)
   Genes: Tecr

1062. Long-Chain-Fatty-Acid Coenzyme A Ligase
   CoA + (4z,7z,10z,13z,16z)-docosa-4,7,10,13,16-pentaenoic acid + atp c10h12n5o13p3 <=> amp c10h12n5o7p + docosa-4,7,10,13,16-pentaenoyl coenzyme a + diphosphate  (endoplasmic reticulum)
   Genes: Acsl4 or Acsbg1 or Acsl3 or Acsbg2 or Slc27a2 or Acsl1 or Acsl6 or Acsl5

1063. Long-Chain-Fatty-Acid Coenzyme A Ligase
   CoA + 11z,14z-eicosadienoic acid + atp c10h12n5o13p3 <=> amp c10h12n5o7p + (11z,14z)-icosadienoyl coenzyme a + diphosphate  (endoplasmic reticulum)
   Genes: Acsl4 or Acsbg1 or Acsl3 or Acsbg2 or Slc27a2 or Acsl1 or Acsl6 or Acsl5

1064. Long-Chain-Fatty-Acid Coenzyme A Ligase
   CoA + 13z,16z-docosadienoic acid + atp c10h12n5o13p3 <=> amp c10h12n5o7p + 13z,16z-docosadienoyl coenzyme a + diphosphate  (endoplasmic reticulum)
   Genes: Acsl4 or Acsbg1 or Acsl3 or Acsbg2 or Slc27a2 or Acsl1 or Acsl6 or Acsl5

1065. Acyl Coenzyme A Oxidase
   o2 + hexacosanoyl coa n c260coa c47h82n7o17p3s => hydrogen peroxide + (2e)-hexacosenoyl coenzyme a  (peroxisome)
   Genes: Acox3 or Acox1

1066. Enoyl Coenzyme A Hydratase
   h2o + (2e)-hexacosenoyl coenzyme a => 3-hydroxyhexacosanoyl coenzyme a  (peroxisome)
   Genes: Ehhadh

1067. 3-Hydroxyacyl Coenzyme A Dehydrogenase
   NAD+ + 3-hydroxyhexacosanoyl coenzyme a => H+ + NADH + 3 oxohexacosyl coa c47h80n7o18p3s  (peroxisome)
   Genes: Ehhadh or Hsd17b4

1068. acetyl-CoA acyltransferase (tetracosanoyl-CoA), peroxisomal
   CoA + 3 oxohexacosyl coa c47h80n7o18p3s => acetyl-coa + Lignoceroyl coenzyme A  (peroxisome)
   Genes: LOC100754813 or LOC100753943

1069. Medium-Chain Acyl Coenzyme A Dehydrogenase
   FAD + docosanoyl coenzyme a => FADH2 + (2e)-docosenoyl coenzyme a  (mitochondrion)
   Genes: Acadvl or Acadl or Acadm or Acad9

1070. Enoyl Coenzyme A Hydratase
   h2o + (2e)-docosenoyl coenzyme a => 3-hydroxydocosanoyl coenzyme a  (mitochondrion)
   Genes: Hadha or Echs1

1071. 3-Hydroxyacyl Coenzyme A Dehydrogenase
   NAD+ + 3-hydroxydocosanoyl coenzyme a => H+ + NADH + 3-oxodocosanoyl coenzyme a  (mitochondrion)
   Genes: Hsd17b10 or Hadha or Hadh

Subsystem: FATTY ACID METABOLISM